AGORA2 Salmonella enterica subsp enterica serovar Enteritidis str CDC 2010K 1811: Glycine, serine, alanine, and threonine metabolism
Organism: Salmonella enterica subsp enterica serovar Enteritidis str CDC 2010K 1811
18 reactions and 24 genes.

1. aspartate kinase, irreversible
   L-aspartate + ATP => 4-Phospho-L-aspartate + ADP  (cytosol)
   Genes: 886722.3.1108.peg or 886722.3.4041.peg or 886722.3.630.peg

2. aspartate-semialdehyde dehydrogenase, EC 1.2.1.11
   L-Aspartate 4-semialdehyde + NADP+ + phosphate <=> 4-Phospho-L-aspartate + H+ + NADPH  (cytosol)
   Genes: 886722.3.3084_2.peg

3. Choline sulfate sulfohydrolase, EC 3.1.6.6
   Choline sulfate + H2O => Choline + H+ + sulfate  (cytosol)
   Genes: SEEE1811_RS42635

4. homoserine dehydrogenase (NADH), EC 1.1.1.3
   L-homoserine + NAD+ <=> L-Aspartate 4-semialdehyde + H+ + NADH  (cytosol)
   Genes: 886722.3.4041_1.peg or 886722.3.630_1.peg

5. homoserine dehydrogenase (NADPH), EC 1.1.1.3
   L-homoserine + NADP+ <=> L-Aspartate 4-semialdehyde + H+ + NADPH  (cytosol)
   Genes: 886722.3.4041.peg or 886722.3.630.peg

6. homoserine kinase, EC 2.7.1.39
   ATP + L-homoserine => ADP + H+ + O-phosphonato-L-homoserine(2-)  (cytosol)
   Genes: 886722.3.629_6.peg

7. Threonine Synthase, EC 4.2.3.1
   H2O + O-phosphonato-L-homoserine(2-) => phosphate + L-threonine  (cytosol)
   Genes: 886722.3.628.peg

8. Threonine aldolase
   L-threonine => Acetaldehyde + Glycine  (cytosol)
   Genes: 886722.3.3779.peg

9. glycine-cleavage complex, EC 1.4.4.2
   Glycine + H+ + Lipoylprotein => S-Aminomethyldihydrolipoylprotein + CO2  (cytosol)
   Genes: SEEE1811_RS41915

10. glycine cleavage complex, EC 2.1.2.10
   S-Aminomethyldihydrolipoylprotein + 5,6,7,8-Tetrahydrofolate => Dihydrolipolprotein + 5,10-Methylenetetrahydrofolate + Ammonium  (cytosol)
   Genes: SEEE1811_RS41905 and SEEE1811_RS41910

11. glycine-cleavage complex, EC 1.8.1.4
   Dihydrolipolprotein + NAD+ => H+ + Lipoylprotein + NADH  (cytosol)
   Genes: (SEEE1811_RS41910 and SEEE1811_RS41915) or (unknown gene and SEEE1811_RS41910 and unknown gene)

12. Glycine Hydroxymethyltransferase, Reversible, EC 2.1.2.1
   L-serine + 5,6,7,8-Tetrahydrofolate <=> Glycine + H2O + 5,10-Methylenetetrahydrofolate  (cytosol)
   Genes: 886722.3.1035.peg or 886722.3.4036.peg

13. glycine C-acetyltransferase irreversible
   Acetyl-CoA + Glycine => L-2-amino-3-oxobutanoic acid + CoA  (cytosol)
   Genes: 886722.3.147_4.peg

14. L-threonine dehydrogenase, EC 1.1.1.103
   NAD+ + L-threonine => L-2-amino-3-oxobutanoic acid + H+ + NADH  (cytosol)
   Genes: 886722.3.146.peg

15. L-Threonine Deaminase, EC 4.3.1.19
   L-threonine => 2-Oxobutanoate + Ammonium  (cytosol)
   Genes: 886722.3.326_3.peg or 886722.3.3559_2.peg

16. Phosphoserine Transaminase, EC 2.6.1.52
   3-phosphonatooxypyruvate(3-) + L-glutamate => 2-Oxoglutarate + O-Phospho-L-serine  (cytosol)
   Genes: 886722.3.2310_2.peg

17. Phosphoserine Phosphatase (L-Serine), EC 3.1.3.3
   H2O + O-Phospho-L-serine => phosphate + L-serine  (cytosol)
   Genes: 886722.3.3409_4.peg or 886722.3.652_4.peg or 886722.3.653_4.peg

18. d_Serine deaminase, EC 4.3.1.18
   D-serine => Ammonium + Pyruvate  (cytosol)
   Genes: SEEE1811_RS25355